S1SBMLmodel (MolecularBioinformatics/NAD-GSMM): Boundary Conditions - Misc
Organism: Homo sapiens
19 reactions.

Boundary reactions, unknownCompartment1, closed by default: beta-Alanine; NADH; NAD.

Boundary reactions, unknownCompartment1, both ways: Fe2; H2O; H; Sulfite; Thiosulfate; Hydrogen sulfide; Cyanide ion; Thiocyanate; Orthophosphate; CO; Nitric oxide.

Boundary reactions, unknownCompartment2, both ways: H.

Boundary reactions, unknownCompartment1, leaves the system: Formate.

Boundary reactions, unknownCompartment1, enters the system: Folate.

Boundary reactions, unknownCompartment2, closed by default: NADH; NAD.